Biosynthesis of secondary metabolites - Prevotella mikamonis GTC17253
KEGG pathway pmik01110
Organism: Prevotella mikamonis GTC17253
Genes are placed on KEGG's reference pathway by orthology. The organism may not use every step.
Only part of this genome's gene assignments is listed here.
Class: Pathway map

Reactions:
  D-erythro-1-(Imidazol-4-yl)glycerol 3-phosphate <=> 3-(Imidazol-4-yl)-2-oxopropyl phosphate. D-erythro-1-(Imidazol-4-yl)glycerol 3-phosphate <=> 3-(Imidazol-4-yl)-2-oxopropyl phosphate + H2O (R03457, EC 4.2.1.19). Catalysed by imidazoleglycerol-phosphate dehydratase / histidinol-phosphatase: hisB (GTC17253_07940).
  3-(Imidazol-4-yl)-2-oxopropyl phosphate <=> L-Histidinol phosphate. L-Histidinol phosphate + 2-Oxoglutarate <=> 3-(Imidazol-4-yl)-2-oxopropyl phosphate + L-Glutamate (R03243, EC 2.6.1.9). Catalysed by histidinol-phosphate aminotransferase: hisC (GTC17253_10220).
  L-Histidinol phosphate <=> L-Histidinol. L-Histidinol phosphate + H2O <=> L-Histidinol + Orthophosphate (R03013, EC 3.1.3.15). Catalysed by imidazoleglycerol-phosphate dehydratase / histidinol-phosphatase: hisB.
  L-Glutamate <=> L-Glutamyl-tRNA(Glu). tRNA(Glu) + L-Glutamate + ATP <=> L-Glutamyl-tRNA(Glu) + Diphosphate + AMP (R05578, EC 6.1.1.17). Catalysed by glutamyl-tRNA synthetase: gltX (GTC17253_13220).
  L-Methionine <=> S-Adenosyl-L-methionine. Orthophosphate + Diphosphate + S-Adenosyl-L-methionine <=> ATP + L-Methionine + H2O (R00177, EC 2.5.1.6). Catalysed by S-adenosylmethionine synthetase: metK (GTC17253_18770).
  L-Aspartate <=> 4-Phospho-L-aspartate. ATP + L-Aspartate <=> ADP + 4-Phospho-L-aspartate (R00480, EC 2.7.2.4). Catalysed by bifunctional aspartokinase / homoserine dehydrogenase 1: thrA (GTC17253_08300).
  (2S,4S)-4-Hydroxy-2,3,4,5-tetrahydrodipicolinate <=> 2,3,4,5-Tetrahydrodipicolinate. 2,3,4,5-Tetrahydrodipicolinate + NAD+ + H2O <=> (2S,4S)-4-Hydroxy-2,3,4,5-tetrahydrodipicolinate + NADH + H+ (R04198, EC 1.17.1.8). Catalysed by 4-hydroxy-tetrahydrodipicolinate reductase: dapB (GTC17253_16800).
  (2S,4S)-4-Hydroxy-2,3,4,5-tetrahydrodipicolinate <=> 2,3,4,5-Tetrahydrodipicolinate. 2,3,4,5-Tetrahydrodipicolinate + NADP+ + H2O <=> (2S,4S)-4-Hydroxy-2,3,4,5-tetrahydrodipicolinate + NADPH + H+ (R04199, EC 1.17.1.8). Catalysed by 4-hydroxy-tetrahydrodipicolinate reductase: dapB.
  2-Dehydro-3-deoxy-D-arabino-heptonate 7-phosphate <=> 3-Dehydroquinate. 2-Dehydro-3-deoxy-D-arabino-heptonate 7-phosphate <=> 3-Dehydroquinate + Orthophosphate (R03083, EC 4.2.3.4). Catalysed by 3-dehydroquinate synthase: aroB (GTC17253_00830).
  L-Aspartate 4-semialdehyde <=> L-Homoserine. L-Homoserine + NAD+ <=> L-Aspartate 4-semialdehyde + NADH + H+ (R01773, EC 1.1.1.3). Catalysed by bifunctional aspartokinase / homoserine dehydrogenase 1: thrA.
  L-Aspartate 4-semialdehyde <=> L-Homoserine. L-Homoserine + NADP+ <=> L-Aspartate 4-semialdehyde + NADPH + H+ (R01775, EC 1.1.1.3). Catalysed by bifunctional aspartokinase / homoserine dehydrogenase 1: thrA.
  Phenylpyruvate <=> L-Phenylalanine. L-Phenylalanine + 2-Oxoglutarate <=> Phenylpyruvate + L-Glutamate (R00694, EC 2.6.1.9). Catalysed by histidinol-phosphate aminotransferase: hisC.
  Pyruvate <=> Phosphoenolpyruvate. ATP + Pyruvate <=> ADP + Phosphoenolpyruvate (R00200, EC 2.7.1.40). Catalysed by pyruvate kinase: pyk (GTC17253_04730).
  L-Tyrosine <=> 3-(4-Hydroxyphenyl)pyruvate. L-Tyrosine + 2-Oxoglutarate <=> 3-(4-Hydroxyphenyl)pyruvate + L-Glutamate (R00734, EC 2.6.1.9). Catalysed by histidinol-phosphate aminotransferase: hisC.
  L-Serine <=> Pyruvate. L-Serine <=> Pyruvate + Ammonia (R00220, EC 4.3.1.19). Catalysed by threonine dehydratase: ilvA (GTC17253_12940).
  D-Glyceraldehyde 3-phosphate <=> 3-Phospho-D-glyceroyl phosphate. D-Glyceraldehyde 3-phosphate + Orthophosphate + NAD+ <=> 3-Phospho-D-glyceroyl phosphate + NADH + H+ (R01061, EC 1.2.1.12). Catalysed by glyceraldehyde 3-phosphate dehydrogenase (phosphorylating): gap (GTC17253_03810).
  6-Phospho-D-gluconate <=> D-Ribulose 5-phosphate. 6-Phospho-D-gluconate + NADP+ <=> D-Ribulose 5-phosphate + CO2 + NADPH + H+ (R01528, EC 1.1.1.44). Catalysed by 6-phosphogluconate dehydrogenase: gnd (GTC17253_00640).
  6-Phospho-D-gluconate <=> D-Ribulose 5-phosphate. 6-Phospho-D-gluconate + NAD+ <=> D-Ribulose 5-phosphate + CO2 + NADH + H+ (R10221, EC 1.1.1.343). Catalysed by 6-phosphogluconate dehydrogenase: gnd.
  L-Threonine <=> 2-Oxobutanoate. L-Threonine <=> 2-Oxobutanoate + Ammonia (R00996, EC 4.3.1.19). Catalysed by threonine dehydratase: ilvA.
  Xanthosine 5'-phosphate <=> Xanthine. Xanthosine 5'-phosphate + Diphosphate <=> Xanthine + 5-Phospho-alpha-D-ribose 1-diphosphate (R02142, EC 2.4.2.8). Catalysed by hypoxanthine phosphoribosyltransferase: hpt (GTC17253_13720).
  5'-Phosphoribosyl-N-formylglycinamide <=> 2-(Formamido)-N1-(5'-phosphoribosyl)acetamidine. ATP + 5'-Phosphoribosyl-N-formylglycinamide + L-Glutamine + H2O <=> ADP + Orthophosphate + 2-(Formamido)-N1-(5'-phosphoribosyl)acetamidine + L-Glutamate (R04463, EC 6.3.5.3). Catalysed by phosphoribosylformylglycinamidine synthase: purL (GTC17253_14530).

Other genes on the map:
  ppdK (GTC17253_06550): pyruvate, orthophosphate dikinase [K01006; EC 2.7.9.1]
